07_mko_biomass_model (xinlia/BuildGEM): Histidine metabolism
Organism: Methylomonas koyamae
12 reactions.
The model file names no subsystems; reactions are grouped by the subsystem or pathway that their identifiers have in BiGG, VMH, KEGG or MetaCyc, so a group may be only a fragment of its pathway.

1. Phosphoribosylpyrophosphate synthetase, EC 2.7.6.1
   ATP + Alpha-D-Ribose 5-phosphate -> AMP + H+ + 5-Phospho-alpha-D-ribose 1-diphosphate  (cytosol)

2. ATP phosphoribosyltransferase, EC 2.4.2.17
   ATP + 5-Phospho-alpha-D-ribose 1-diphosphate <-> Diphosphate + 1-(5-Phosphoribosyl)-ATP  (cytosol)

3. Phosphoribosyl-ATP pyrophosphatase, EC 3.6.1.31
   1-(5-Phosphoribosyl)-ATP + H2O -> 1-(5-Phosphoribosyl)-AMP + H+ + Diphosphate  (cytosol)

4. Phosphoribosyl-AMP cyclohydrolase, EC 3.5.4.19
   H2O + 1-(5-Phosphoribosyl)-AMP -> 1-(5-Phosphoribosyl)-5-[(5-phosphoribosylamino)methylideneamino]imidazole-4-carboxamide  (cytosol)

5. 1-(5-phosphoribosyl)-5-[(5-phosphoribosylamino)methylideneamino)imidazole-4-carboxamide isomerase, EC 5.3.1.16
   1-(5-Phosphoribosyl)-5-[(5-phosphoribosylamino)methylideneamino]imidazole-4-carboxamide -> 5-[(5-phospho-1-deoxyribulos-1-ylamino)methylideneamino]-1-(5-phosphoribosyl)imidazole-4-carboxamide  (cytosol)

6. Imidazole-glycerol-3-phosphate synthase, EC 2.4.2.-, 4.1.3.-
   L-Glutamine + 5-[(5-phospho-1-deoxyribulos-1-ylamino)methylideneamino]-1-(5-phosphoribosyl)imidazole-4-carboxamide -> 5-Amino-1-(5-Phospho-D-ribosyl)imidazole-4-carboxamide + D-erythro-1-(Imidazol-4-yl)glycerol 3-phosphate + L-Glutamate + H+  (cytosol)

7. Imidazoleglycerol-phosphate dehydratase, EC 4.2.1.19
   D-erythro-1-(Imidazol-4-yl)glycerol 3-phosphate -> H2O + 3-(Imidazol-4-yl)-2-oxopropyl phosphate  (cytosol)

8. Histidinol-phosphate transaminase, EC 2.6.1.9
   3-(Imidazol-4-yl)-2-oxopropyl phosphate + L-Glutamate <-> L-Histidinol phosphate + 2-Oxoglutarate  (cytosol)

9. Histidinol-phosphatase, cytosol, EC 3.1.3.15
   H2O + H+ + L-Histidinol phosphate -> L-Histidinol + Phosphate  (cytosol)

10. Histidinol dehydrogenase step (Histidinal forming)
   L-Histidinol + Nicotinamide adenine dinucleotide -> L-histidinal + H+ + Nicotinamide adenine dinucleotide - reduced  (cytosol)

11. Histidinol dehydrogenase (histidine forming)
   H2O + L-histidinal + Nicotinamide adenine dinucleotide -> 2 H+ + L-Histidine + Nicotinamide adenine dinucleotide - reduced  (cytosol)

12. Histidase r, EC 4.3.1.3
   L-Histidine -> Urocanate + Ammonium  (cytosol)